Citric acid cycle in Escherichia coli 5905
Subsystem of AGORA2 Escherichia coli 5905, a genome-scale metabolic model of Escherichia coli 5905, version 2.01. It holds 24 reactions and 37 genes.

1. aconitase (half-reaction A, Citrate hydro-lyase), EC 4.2.1.3
   Citrate <-> cis-Aconitate + Water  (cytosol)
   Genes: BE22_RS23735 or (BE22_RS15940 and BE22_RS15940)

2. aconitase (half-reaction B, Isocitrate hydro-lyase), EC 4.2.1.3
   cis-Aconitate + Water <-> Isocitrate  (cytosol)
   Genes: BE22_RS23735 or (BE22_RS15940 and BE22_RS15940)

3. isocitrate dehydrogenase NAD irreversible
   Isocitrate + Nicotinamide adenine dinucleotide -> 2-Oxoglutarate + Carbon dioxide + Nicotinamide adenine dinucleotide - reduced  (cytosol)

4. 2-oxoglutarate dehydrogenase, EC 1.2.4.2
   2-Oxoglutarate + proton + Thiamine diphosphate -> 3-Carboxy-1-hydroxypropyl-ThPP + Carbon dioxide  (cytosol)
   Genes: 1005558.3.1164_11.peg or 1005558.3.1165_12.peg or 1005558.3.424_13.peg

5. 3-Carboxy-1-hydroxypropyl-ThPP:lipoamide, EC 1.2.4.2
   3-Carboxy-1-hydroxypropyl-ThPP + lipoamide <-> S-Succinyldihydrolipoamide + Thiamine diphosphate  (cytosol)
   Genes: 1005558.3.1164_11.peg or 1005558.3.1165_12.peg or 1005558.3.424_13.peg

6. Isocitrate Dehydrogenase (NADP), EC 1.1.1.42
   Isocitrate + Nicotinamide adenine dinucleotide phosphate -> 2-Oxoglutarate + Carbon dioxide + Nicotinamide adenine dinucleotide phosphate - reduced  (cytosol)
   Genes: 1005558.3.1851_7.peg

7. Isocitrate lyase, EC 4.1.3.1
   Isocitrate -> glyoxylate + Succinate  (cytosol)
   Genes: 1005558.3.5332_41.peg

8. succinate dehydrogenase
   Flavin adenine dinucleotide oxidized + Succinate -> Flavin adenine dinucleotide reduced + Fumarate  (cytosol)

9. fumarate reductase, EC 1.3.99.1
   Fumarate + Menaquinol 8 -> Menaquinone 8 + Succinate  (cytosol)
   Genes: 1005558.3.5496_26.peg or 1005558.3.5497_24.peg or 1005558.3.5499_22.peg

10. succinate dehydrogenase (irreversible) (menaquinone8)
   Menaquinone 8 + Succinate -> Fumarate + Menaquinol 8  (cytosol)
   Genes: 1005558.3.1159_29.peg or 1005558.3.1160_33.peg

11. fumarate reductase, EC 1.3.99.1
   2-Demethylmenaquinol 8 + Fumarate -> 2-Demethylmenaquinone 8 + Succinate  (cytosol)
   Genes: 1005558.3.5496_26.peg or 1005558.3.5497_24.peg or 1005558.3.5499_22.peg

12. succinate dehydrogenase (irreversible), EC 1.3.5.2
   Ubiquinone-8 + Succinate -> Fumarate + Ubiquinol-8  (cytosol)
   Genes: 1005558.3.1159_29.peg or 1005558.3.1160_33.peg

13. fumarate reductase, EC 1.3.99.1
   Fumarate + Ubiquinol-8 -> Ubiquinone-8 + Succinate  (cytosol)

14. succinyl-CoA synthetase (ADP-forming), EC 6.2.1.5
   ATP + Coenzyme A + Succinate <-> ADP + hydrogenphosphate + Succinyl-CoA  (cytosol)
   Genes: 1005558.3.1166_21.peg or 1005558.3.1167_20.peg

15. succinyl-CoA:enzyme N6-(dihydrolipoyl)lysine S-succinyltransferase, irreversible
   dihydrolipoamide + Succinyl-CoA -> S-Succinyldihydrolipoamide + Coenzyme A  (cytosol)
   Genes: 1005558.3.1164_11.peg or 1005558.3.1165_12.peg or 1005558.3.424_13.peg

16. Fumarase, EC 4.2.1.2
   Fumarate + Water <-> L-malate  (cytosol)
   Genes: 1005558.3.1171_37.peg or 1005558.3.2563_36.peg or 1005558.3.2564_34.peg or 1005558.3.5464_35.peg or 1005558.3.5482_36.peg

17. (S)-Malate:FAD oxidoreductase, irreversible
   Flavin adenine dinucleotide oxidized + L-malate -> Flavin adenine dinucleotide reduced + Oxaloacetate  (cytosol)
   Genes: BE22_RS10115 or WP_000758066.1

18. Malate Dehydrogenase, EC 1.1.1.299, 1.1.1.37
   L-malate + Nicotinamide adenine dinucleotide <-> proton + Nicotinamide adenine dinucleotide - reduced + Oxaloacetate  (cytosol)
   Genes: 1005558.3.4489_38.peg

19. ITP oxaloacetate carboxy lyase adding ITP phosphoenolpyruvate forming, irreversible
   ITP(3-) + Oxaloacetate -> Carbon dioxide + IDP(3-) + Phosphoenolpyruvate  (cytosol)
   Genes: BE22_RS02810

20. Oxaloacetate synthase, reversible, EC 2.3.3.1, 2.3.3.3, 4.1.3.7
   Citrate + Coenzyme A + proton <-> Acetyl-CoA + Water + Oxaloacetate  (cytosol)
   Genes: 1005558.3.1157.peg

21. phosphoenolpyruvate carboxykinase, EC 4.1.1.49
   ATP + Oxaloacetate -> ADP + Carbon dioxide + Phosphoenolpyruvate  (cytosol)
   Genes: BE22_RS04160

22. malic enzyme (NAD), EC 1.1.1.38
   L-malate + Nicotinamide adenine dinucleotide -> Carbon dioxide + Nicotinamide adenine dinucleotide - reduced + Pyruvate  (cytosol)
   Genes: BE22_RS15195 or WP_000433458.1

23. Citrate Lyase, EC 4.1.3.6
   Citrate -> Acetate + Oxaloacetate  (cytosol)
   Genes: BE22_RS20945 or BE22_RS20950 or BE22_RS20940

24. succinate dehyrdogenase, EC 1.3.99.1
   Flavin adenine dinucleotide reduced + Ubiquinone-8 <-> Flavin adenine dinucleotide oxidized + Ubiquinol-8  (cytosol)
   Genes: ((WP_000775540.1 or BE22_RS20460 or BE22_RS00245) and (BE22_RS00250 or BE22_RS20455)) or BE22_RS0126375 or BE22_RS20465